One subsystem of filtered-Reactions.tbl (DriesClose/Validation-PaRMMoSaHN), a genome-scale metabolic model of an organism or community that the file does not name: 5 reactions and 1 gene.

- S-Adenosyl-L-methionine + Phospholipid olefinic fatty acid => H+ + S-Adenosyl-homocysteine + Phospholipid cyclopropane fatty acid in the cytosol. S-Adenosyl-L-methionine:unsaturated-phospholipid methyltransferase (cyclizing) (EC 2.1.1.79), encoded by KDHFCO_11185.
- 2 S-Adenosyl-L-methionine + phosphatidylethanolamine dihexadec-9enoyl => 3 H+ + 2 S-Adenosyl-homocysteine + cyclopropane phosphatidylethanolamine dihexadec-9,10-cyclo-anoyl in the cytosol. cyclopropane fatty acid synthase (Phosphatidylethanolamine, n-C16:0) (EC 2.1.1.79), encoded by KDHFCO_11185.
- 2 S-Adenosyl-L-methionine + Phosphatidylglycerol dihexadec-9-enoyl => 2 H+ + 2 S-Adenosyl-homocysteine + cyclopropane phosphatidylglycerol dihexadec-9,10-cyclo-anoyl in the cytosol. cyclopropane fatty acid synthase (Phosphatidylglycerol, n-C16:0) (EC 2.1.1.79), encoded by KDHFCO_11185.
- 2 S-Adenosyl-L-methionine + phosphatidylethanolamine dioctadec-11-enoyl => 3 H+ + 2 S-Adenosyl-homocysteine + cyclopropane phosphatidylethanolamine dioctadec-11,12-cyclo-anoyl in the cytosol. cyclopropane fatty acid synthase (Phosphatidylethanolamine, n-C18:0) (EC 2.1.1.79), encoded by KDHFCO_11185.
- 2 S-Adenosyl-L-methionine + Phosphatidylglycerol dioctadec-11-enoyl => 2 H+ + 2 S-Adenosyl-homocysteine + cyclopropane phosphatidylglycerol dioctadec-11,12-cyclo-anoyl in the cytosol. cyclopropane fatty acid synthase (Phosphatidylglycerol, n-C18:0) (EC 2.1.1.79), encoded by KDHFCO_11185.

Subsystem: sterculate biosynthesis